One subsystem of gapfilled_cpd00003_c0 (C-CoMP-STC/GEM-mit1002), a genome-scale metabolic model of an organism or community that the file does not name: 15 reactions and 10 genes.
The model file names no subsystems; reactions are grouped by the subsystem or pathway that their identifiers have in BiGG, VMH, KEGG or MetaCyc, so a group may be only a fragment of its pathway.

- NADP + 2,3-Dihydroxy-3-methylvalerate <-> NADPH + H+ + (R)-3-Hydroxy-3-methyl-2-oxopentanoate in the cytosol. (R)-2,3-Dihydroxy-3-methylpentanoate:NADP+ oxidoreductase (isomerizing) (EC 1.1.1.86), encoded by 3924.
- Pyruvate + L-Valine <-> L-Alanine + 3-Methyl-2-oxobutanoate in the cytosol. L-Valine:pyruvate aminotransferase (EC 2.6.1.66), encoded by 2260.
- H2O + Acetyl-CoA + 3-Methyl-2-oxobutanoate -> CoA + H+ + 2-Isopropylmalate in the cytosol. acetyl-CoA:3-methyl-2-oxobutanoate C-acetyltransferase (thioester-hydrolysing, carboxymethyl-forming) (EC 2.3.3.13, 4.1.3.12), encoded by 925.
- 2-Isopropylmalate <-> H2O + 2-Isopropylmaleate in the cytosol. 2-Isopropylmalate hydro-lyase (EC 4.2.1.33), encoded by (922 and 923) or 923 or 922.
- 3-Isopropylmalate <-> H2O + 2-Isopropylmaleate in the cytosol. 3-Isopropylmalate hydro-lyase (EC 4.2.1.33), encoded by (922 and 923) or 923 or 922.
- NAD + 3-Isopropylmalate <-> NADH + H+ + 2-isopropyl-3-oxosuccinate in the cytosol. 3-Isopropylmalate:NAD+ oxidoreductase (EC 1.1.1.85), encoded by 924.
- H+ + 2-isopropyl-3-oxosuccinate -> CO2 + 4MOP in the cytosol. 2-Oxo-4-methyl-3-carboxypentanoate decarboxylation, no gene assigned.
- H2O + NAD + L-Isoleucine <-> NADH + NH3 + H+ + 3MOP in the cytosol. L-Isoleucine:NAD+ oxidoreductase(deaminating) (EC 1.4.1.9), encoded by 1120.
- 2,3-Dihydroxy-3-methylvalerate -> H2O + 3MOP in the cytosol. (R)-2,3-Dihydroxy-3-methylpentanoate hydro-lyase (EC 4.2.1.9), encoded by 3920.
- NADH + CO2 + 2-Oxobutyrate <-> NAD + D-erythro-3-Methylmalate in the cytosol. (2R,3S)-3-methylmalate:NAD+ oxidoreductase (EC 1.1.1.85), encoded by 924.
- NADP + 2,3-Dihydroxy-isovalerate <-> NADPH + H+ + 2-Oxo-3-hydroxyisovalerate in the cytosol. (R)-2,3-Dihydroxy-3-methylbutanoate:NADP+ oxidoreductase (isomerizing) (EC 1.1.1.86), encoded by 3924.
- Pyruvate + H+ + 2-Oxobutyrate -> CO2 + 2-Aceto-2-hydroxybutanoate in the cytosol. pyruvate:2-oxobutanoate acetaldehydetransferase (decarboxylating) (EC 2.2.1.6), encoded by 487 or 488.
- 2 Pyruvate + H+ -> CO2 + (2S)-2-hydroxy-2-methyl-3-oxobutanoate in the cytosol. pyruvate:pyruvate acetaldehydetransferase (decarboxylating) (EC 2.2.1.6, 4.1.3.18), no gene assigned.
- H2O + Pyruvate + Acetyl-CoA -> CoA + H+ + D-Citramalate in the cytosol. rxn05109 (EC 2.3.1.182), no gene assigned.
- D-Citramalate <-> H2O + Citraconate in the cytosol. (R)-2-Methylmalate hydro-lyase (EC 4.2.1.35), no gene assigned.

Subsystem: Valine, leucine and isoleucine biosynthesis